AGORA2 Escherichia coli PA40: Fatty acid synthesis
Organism: Escherichia coli PA40
126 reactions and 10 genes.

1. 2-methylpropionyl-ACPmalonyl-[acyl-carrier-protein] C-acyltransferase (decarboxylating) (3OAS2M3), EC 2.3.1.41
   2-methylpropionyl-ACP,isobutyryl-ACP + proton + Malonyl-[acyl-carrier protein] -> 4-methyl-3-oxo-pentanoyl-ACP + acyl carrier protein + Carbon dioxide  (cytosol)
   Genes: BE99_RS17215 and (BE99_RS18580 or BE99_RS17195)

2. 4-methyl-3-oxo-pentanoyl-ACPNADP+ oxidoreductase (3OAR4M5), EC 1.1.1.100
   4-methyl-3-oxo-pentanoyl-ACP + proton + Nicotinamide adenine dinucleotide phosphate - reduced <-> 4-methyl-3-hydroxy-pentanoyl-ACP + Nicotinamide adenine dinucleotide phosphate  (cytosol)
   Genes: BE99_RS18600 or BE99_RS17205

3. 3-methylbutanoyl-ACPmalonyl-[acyl-carrier-protein] C-acyltransferase (decarboxylating) (3OAS3M4), EC 2.3.1.41
   3-methylbutanoyl-ACP,isovaleryl-ACP + proton + Malonyl-[acyl-carrier protein] -> 5-methyl-3-oxo-hexanoyl-ACP + acyl carrier protein + Carbon dioxide  (cytosol)
   Genes: (BE99_RS18580 or BE99_RS17195) and BE99_RS17215

4. 5-methyl-3-oxo-hexanoyl-ACPNADP+ oxidoreductase (3OAR5M6), EC 1.1.1.100
   5-methyl-3-oxo-hexanoyl-ACP + proton + Nicotinamide adenine dinucleotide phosphate - reduced <-> 5-methyl-3-hydroxy-hexanoyl-ACP + Nicotinamide adenine dinucleotide phosphate  (cytosol)
   Genes: BE99_RS17205 or BE99_RS18600

5. 5-methyl-3-hydroxy-hexanoyl-ACP hydro-lyase (3HAD5M6), EC 4.2.1.59
   5-methyl-3-hydroxy-hexanoyl-ACP -> 5-methyl-trans-hex-2-enoyl-ACP + Water  (cytosol)

6. 5-methyl-trans-hex-2-enoyl-ACPNAD+ oxidoreductase (A-specific) (EAR5M6x), EC 1.3.1.9
   5-methyl-trans-hex-2-enoyl-ACP + proton + Nicotinamide adenine dinucleotide - reduced -> 5-methyl-hexanoyl-ACP + Nicotinamide adenine dinucleotide  (cytosol)
   Genes: BE99_RS15755

7. 5-methyl-hexanoyl-ACPmalonyl-[acyl-carrier-protein] C-acyltransferase (decarboxylating) (3OAS5M6), EC 2.3.1.41
   5-methyl-hexanoyl-ACP + proton + Malonyl-[acyl-carrier protein] -> 7-methyl-3-oxo-octanoyl-ACP + acyl carrier protein + Carbon dioxide  (cytosol)
   Genes: (BE99_RS17195 or BE99_RS18580) and BE99_RS17215

8. 7-methyl-3-oxo-octanoyl-ACPNADP+ oxidoreductase (3OAR7M8), EC 1.1.1.100
   7-methyl-3-oxo-octanoyl-ACP + proton + Nicotinamide adenine dinucleotide phosphate - reduced <-> 7-methyl-3-hydroxy-octanoyl-ACP + Nicotinamide adenine dinucleotide phosphate  (cytosol)
   Genes: BE99_RS17205 or BE99_RS18600

9. 7-methyl-3-hydroxy-octanoyl-ACP hydro-lyase (3HAD7M8), EC 4.2.1.59
   7-methyl-3-hydroxy-octanoyl-ACP -> 7-methyl-trans-oct-2-enoyl-ACP + Water  (cytosol)

10. 7-methyl-trans-oct-2-enoyl-ACPNAD+ oxidoreductase (A-specific) (EAR7M8x), EC 1.3.1.9
   7-methyl-trans-oct-2-enoyl-ACP + proton + Nicotinamide adenine dinucleotide - reduced -> 7-methyl-octanoyl-ACP + Nicotinamide adenine dinucleotide  (cytosol)
   Genes: BE99_RS15755

11. 7-methyl-octanoyl-ACPmalonyl-[acyl-carrier-protein] C-acyltransferase (decarboxylating) (3OAS7M8), EC 2.3.1.41
   7-methyl-octanoyl-ACP + proton + Malonyl-[acyl-carrier protein] -> 9-methyl-3-oxo-decanoyl-ACP + acyl carrier protein + Carbon dioxide  (cytosol)
   Genes: BE99_RS17215 and (BE99_RS18580 or BE99_RS17195)

12. 9-methyl-3-oxo-decanoyl-ACPNADP+ oxidoreductase (3OAR9M10), EC 1.1.1.100
   9-methyl-3-oxo-decanoyl-ACP + proton + Nicotinamide adenine dinucleotide phosphate - reduced <-> 9-methyl-3-hydroxy-decanoyl-ACP + Nicotinamide adenine dinucleotide phosphate  (cytosol)
   Genes: BE99_RS17205 or BE99_RS18600

13. 9-methyl-3-hydroxy-decanoyl-ACP hydro-lyase (3HAD9M10), EC 4.2.1.59
   9-methyl-3-hydroxy-decanoyl-ACP -> 9-methyl-trans-dec-2-enoyl-ACP + Water  (cytosol)

14. 9-methyl-trans-dec-2-enoyl-ACPNAD+ oxidoreductase (A-specific) (EAR9M10x), EC 1.3.1.9
   9-methyl-trans-dec-2-enoyl-ACP + proton + Nicotinamide adenine dinucleotide - reduced -> 9-methyl-decanoyl-ACP + Nicotinamide adenine dinucleotide  (cytosol)
   Genes: BE99_RS15755

15. 9-methyl-decanoyl-ACPmalonyl-[acyl-carrier-protein] C-acyltransferase (decarboxylating) (3OAS9M10), EC 2.3.1.41
   9-methyl-decanoyl-ACP + proton + Malonyl-[acyl-carrier protein] -> 11-methyl-3-oxo-dodecanoyl-ACP + acyl carrier protein + Carbon dioxide  (cytosol)
   Genes: BE99_RS17215 and (BE99_RS17195 or BE99_RS18580)

16. 11-methyl-3-oxo-dodecanoyl-ACPNADP+ oxidoreductase (3OAR11M12), EC 1.1.1.100
   11-methyl-3-oxo-dodecanoyl-ACP + proton + Nicotinamide adenine dinucleotide phosphate - reduced <-> 11-methyl-3-hydroxy-dodecanoyl-ACP + Nicotinamide adenine dinucleotide phosphate  (cytosol)
   Genes: BE99_RS17205 or BE99_RS18600

17. 11-methyl-3-hydroxy-dodecanoyl-ACP hydro-lyase (3HAD11M12), EC 4.2.1.59
   11-methyl-3-hydroxy-dodecanoyl-ACP -> 11-methyl-trans-dodec-2-enoyl-ACP + Water  (cytosol)

18. 11-methyl-trans-dodec-2-enoyl-ACPNAD+ oxidoreductase (A-specific) (EAR11M12x), EC 1.3.1.9
   11-methyl-trans-dodec-2-enoyl-ACP + proton + Nicotinamide adenine dinucleotide - reduced -> 11-methyl-dodecanoyl-ACP + Nicotinamide adenine dinucleotide  (cytosol)
   Genes: BE99_RS15755

19. 11-methyl-dodecanoyl-ACPmalonyl-[acyl-carrier-protein] C-acyltransferase (decarboxylating) (3OAS11M12), EC 2.3.1.41
   11-methyl-dodecanoyl-ACP + proton + Malonyl-[acyl-carrier protein] -> 13-methyl-3-oxo-tetra-decanoyl-ACP + acyl carrier protein + Carbon dioxide  (cytosol)
   Genes: BE99_RS17215 and (BE99_RS17195 or BE99_RS18580)

20. 13-methyl-3-oxo-tetra-decanoyl-ACPNADP+ oxidoreductase (3OAR13M14), EC 1.1.1.100
   13-methyl-3-oxo-tetra-decanoyl-ACP + proton + Nicotinamide adenine dinucleotide phosphate - reduced <-> 13-methyl-3-hydroxy-tetra-decanoyl-ACP + Nicotinamide adenine dinucleotide phosphate  (cytosol)
   Genes: BE99_RS18600 or BE99_RS17205

21. 13-methyl-3-hydroxy-tetra-decanoyl-ACP hydro-lyase (3HAD13M14), EC 4.2.1.59
   13-methyl-3-hydroxy-tetra-decanoyl-ACP -> 13-methyl-trans-tetra-dec-2-enoyl-ACP + Water  (cytosol)

22. 13-methyl-trans-tetra-dec-2-enoyl-ACPNAD+ oxidoreductase (A-specific) (EAR13M14x), EC 1.3.1.9
   13-methyl-trans-tetra-dec-2-enoyl-ACP + proton + Nicotinamide adenine dinucleotide - reduced -> 13-methyl-tetra-decanoyl-ACP + Nicotinamide adenine dinucleotide  (cytosol)
   Genes: BE99_RS15755

23. 13-methyl-tetra-decanoyl-ACPmalonyl-[acyl-carrier-protein] C-acyltransferase (decarboxylating) (3OAS13M14), EC 2.3.1.41
   13-methyl-tetra-decanoyl-ACP + proton + Malonyl-[acyl-carrier protein] -> 15-methyl-3-oxo-hexa-decanoyl-ACP + acyl carrier protein + Carbon dioxide  (cytosol)
   Genes: (BE99_RS17195 or BE99_RS18580) and BE99_RS17215

24. 15-methyl-3-oxo-hexa-decanoyl-ACPNADP+ oxidoreductase (3OAR15M16), EC 1.1.1.100
   15-methyl-3-oxo-hexa-decanoyl-ACP + proton + Nicotinamide adenine dinucleotide phosphate - reduced <-> 15-methyl-3-hydroxy-hexa-decanoyl-ACP + Nicotinamide adenine dinucleotide phosphate  (cytosol)
   Genes: BE99_RS17205 or BE99_RS18600

25. 15-methyl-3-hydroxy-hexa-decanoyl-ACP hydro-lyase (3HAD15M16), EC 4.2.1.59
   15-methyl-3-hydroxy-hexa-decanoyl-ACP -> 15-methyl-trans-hexa-dec-2-enoyl-ACP + Water  (cytosol)

26. 15-methyl-trans-hexa-dec-2-enoyl-ACPNAD+ oxidoreductase (A-specific) (EAR15M16x), EC 1.3.1.9
   15-methyl-trans-hexa-dec-2-enoyl-ACP + proton + Nicotinamide adenine dinucleotide - reduced -> 15-methyl-hexa-decanoyl-ACP + Nicotinamide adenine dinucleotide  (cytosol)
   Genes: BE99_RS15755

27. 4-methyl-3-oxo-hexanoyl-ACPmalonyl-[acyl-carrier-protein] C-acyltransferase (decarboxylating) (3OAS4M3O6), EC 2.3.1.41
   2-methylbutanoyl-ACP,2-methylbutyryl-ACP + proton + Malonyl-[acyl-carrier protein] -> 4-methyl-3-oxo-hexanoyl-ACP + acyl carrier protein + Carbon dioxide  (cytosol)
   Genes: BE99_RS17215 and (BE99_RS17195 or BE99_RS18580)

28. 4-methyl-3-oxo-hexanoyl-ACPNADP+ oxidoreductase (3OAR4M6), EC 1.1.1.100
   4-methyl-3-oxo-hexanoyl-ACP + proton + Nicotinamide adenine dinucleotide phosphate - reduced <-> 4-methyl-3-hydroxy-hexanoyl-ACP + Nicotinamide adenine dinucleotide phosphate  (cytosol)
   Genes: BE99_RS17205 or BE99_RS18600

29. 4-methyl-3-hydroxy-hexanoyl-ACP hydro-lyase (3HAD4M6), EC 4.2.1.59
   4-methyl-3-hydroxy-hexanoyl-ACP -> 4-methyl-trans-hex-2-enoyl-ACP + Water  (cytosol)

30. 4-methyl-trans-hex-2-enoyl-ACPNAD+ oxidoreductase (A-specific) (EAR4M6x), EC 1.3.1.9
   4-methyl-trans-hex-2-enoyl-ACP + proton + Nicotinamide adenine dinucleotide - reduced -> 4-methyl-hexanoyl-ACP + Nicotinamide adenine dinucleotide  (cytosol)
   Genes: BE99_RS15755

31. 4-methyl-hexanoyl-ACPmalonyl-[acyl-carrier-protein] C-acyltransferase (decarboxylating) (3OAS4M6), EC 2.3.1.41
   4-methyl-hexanoyl-ACP + proton + Malonyl-[acyl-carrier protein] -> 6-methyl-3-oxo-octanoyl-ACP + acyl carrier protein + Carbon dioxide  (cytosol)
   Genes: (BE99_RS17195 or BE99_RS18580) and BE99_RS17215

32. 6-methyl-3-oxo-octanoyl-ACPNADP+ oxidoreductase (3OAR6M8), EC 1.1.1.100
   6-methyl-3-oxo-octanoyl-ACP + proton + Nicotinamide adenine dinucleotide phosphate - reduced <-> 6-methyl-3-hydroxy-octanoyl-ACP + Nicotinamide adenine dinucleotide phosphate  (cytosol)
   Genes: BE99_RS18600 or BE99_RS17205

33. 6-methyl-3-hydroxy-octanoyl-ACP hydro-lyase (3HAD6M8), EC 4.2.1.59
   6-methyl-3-hydroxy-octanoyl-ACP -> 6-methyl-trans-oct-2-enoyl-ACP + Water  (cytosol)

34. 6-methyl-trans-oct-2-enoyl-ACPNAD+ oxidoreductase (A-specific) (EAR6M8x), EC 1.3.1.9
   6-methyl-trans-oct-2-enoyl-ACP + proton + Nicotinamide adenine dinucleotide - reduced -> 6-methyl-octanoyl-ACP + Nicotinamide adenine dinucleotide  (cytosol)
   Genes: BE99_RS15755

35. 6-methyl-octanoyl-ACPmalonyl-[acyl-carrier-protein] C-acyltransferase (decarboxylating) (3OAS6M8), EC 2.3.1.41
   6-methyl-octanoyl-ACP + proton + Malonyl-[acyl-carrier protein] -> 8-methyl-3-oxo-decanoyl-ACP + acyl carrier protein + Carbon dioxide  (cytosol)
   Genes: BE99_RS17215 and (BE99_RS18580 or BE99_RS17195)

36. 8-methyl-3-oxo-decanoyl-ACPNADP+ oxidoreductase (3OAR8M10), EC 1.1.1.100
   8-methyl-3-oxo-decanoyl-ACP + proton + Nicotinamide adenine dinucleotide phosphate - reduced <-> 8-methyl-3-hydroxy-decanoyl-ACP + Nicotinamide adenine dinucleotide phosphate  (cytosol)
   Genes: BE99_RS17205 or BE99_RS18600

37. 8-methyl-3-hydroxy-decanoyl-ACP hydro-lyase (3HAD8M10), EC 4.2.1.59
   8-methyl-3-hydroxy-decanoyl-ACP -> 8-methyl-trans-dec-2-enoyl-ACP + Water  (cytosol)

38. 8-methyl-trans-dec-2-enoyl-ACPNAD+ oxidoreductase (A-specific) (EAR8M10x), EC 1.3.1.9
   8-methyl-trans-dec-2-enoyl-ACP + proton + Nicotinamide adenine dinucleotide - reduced -> 8-methyl-decanoyl-ACP + Nicotinamide adenine dinucleotide  (cytosol)
   Genes: BE99_RS15755

39. 8-methyl-decanoyl-ACPmalonyl-[acyl-carrier-protein] C-acyltransferase (decarboxylating) (3OAS8M10), EC 2.3.1.41
   8-methyl-decanoyl-ACP + proton + Malonyl-[acyl-carrier protein] -> 10-methyl-3-oxo-dodecanoyl-ACP + acyl carrier protein + Carbon dioxide  (cytosol)
   Genes: BE99_RS17215 and (BE99_RS17195 or BE99_RS18580)

40. 10-methyl-3-oxo-dodecanoyl-ACPNADP+ oxidoreductase (3OAR10M12), EC 1.1.1.100
   10-methyl-3-oxo-dodecanoyl-ACP + proton + Nicotinamide adenine dinucleotide phosphate - reduced <-> 10-methyl-3-hydroxy-dodecanoyl-ACP + Nicotinamide adenine dinucleotide phosphate  (cytosol)
   Genes: BE99_RS18600 or BE99_RS17205

41. 10-methyl-3-hydroxy-dodecanoyl-ACP hydro-lyase (3HAD10M12), EC 4.2.1.59
   10-methyl-3-hydroxy-dodecanoyl-ACP -> 10-methyl-trans-dodec-2-enoyl-ACP + Water  (cytosol)

42. 10-methyl-trans-dodec-2-enoyl-ACPNAD+ oxidoreductase (A-specific) (EAR10M12x), EC 1.3.1.9
   10-methyl-trans-dodec-2-enoyl-ACP + proton + Nicotinamide adenine dinucleotide - reduced -> 10-methyl-dodecanoyl-ACP + Nicotinamide adenine dinucleotide  (cytosol)
   Genes: BE99_RS15755

43. 10-methyl-dodecanoyl-ACPmalonyl-[acyl-carrier-protein] C-acyltransferase (decarboxylating) (3OAS10M12), EC 2.3.1.41
   10-methyl-dodecanoyl-ACP + proton + Malonyl-[acyl-carrier protein] -> 12-methyl-3-oxo-tetra-decanoyl-ACP + acyl carrier protein + Carbon dioxide  (cytosol)
   Genes: BE99_RS17215 and (BE99_RS18580 or BE99_RS17195)

44. 12-methyl-3-oxo-tetra-decanoyl-ACPNADP+ oxidoreductase (3OAR12M14), EC 1.1.1.100
   12-methyl-3-oxo-tetra-decanoyl-ACP + proton + Nicotinamide adenine dinucleotide phosphate - reduced <-> 12-methyl-3-hydroxy-tetra-decanoyl-ACP + Nicotinamide adenine dinucleotide phosphate  (cytosol)
   Genes: BE99_RS18600 or BE99_RS17205

45. 12-methyl-3-hydroxy-tetra-decanoyl-ACP hydro-lyase (3HAD12M14), EC 4.2.1.59
   12-methyl-3-hydroxy-tetra-decanoyl-ACP -> 12-methyl-trans-tetra-dec-2-enoyl-ACP + Water  (cytosol)

46. 12-methyl-trans-tetra-dec-2-enoyl-ACPNAD+ oxidoreductase (A-specific) (EAR12M14x), EC 1.3.1.9
   12-methyl-trans-tetra-dec-2-enoyl-ACP + proton + Nicotinamide adenine dinucleotide - reduced -> 12-methyl-tetra-decanoyl-ACP + Nicotinamide adenine dinucleotide  (cytosol)
   Genes: BE99_RS15755

47. 12-methyl-tetra-decanoyl-ACPmalonyl-[acyl-carrier-protein] C-acyltransferase (decarboxylating) (3OAS12M14), EC 2.3.1.41
   12-methyl-tetra-decanoyl-ACP + proton + Malonyl-[acyl-carrier protein] -> 14-methyl-3-oxo-hexa-decanoyl-ACP + acyl carrier protein + Carbon dioxide  (cytosol)
   Genes: BE99_RS17215 and (BE99_RS17195 or BE99_RS18580)

48. 14-methyl-3-oxo-hexa-decanoyl-ACPNADP+ oxidoreductase (3OAR14M16), EC 1.1.1.100
   14-methyl-3-oxo-hexa-decanoyl-ACP + proton + Nicotinamide adenine dinucleotide phosphate - reduced <-> 14-methyl-3-hydroxy-hexa-decanoyl-ACP + Nicotinamide adenine dinucleotide phosphate  (cytosol)
   Genes: BE99_RS18600 or BE99_RS17205

49. 14-methyl-3-hydroxy-hexa-decanoyl-ACP hydro-lyase (3HAD14M16), EC 4.2.1.59
   14-methyl-3-hydroxy-hexa-decanoyl-ACP -> 14-methyl-trans-hexa-dec-2-enoyl-ACP + Water  (cytosol)

50. 14-methyl-trans-hexa-dec-2-enoyl-ACPNAD+ oxidoreductase (A-specific) (EAR14M16x), EC 1.3.1.9
   14-methyl-trans-hexa-dec-2-enoyl-ACP + proton + Nicotinamide adenine dinucleotide - reduced -> 14-methyl-hexa-decanoyl-ACP + Nicotinamide adenine dinucleotide  (cytosol)
   Genes: BE99_RS15755

51. 10-methyl-trans-undec-2-enoyl-ACPNAD+ oxidoreductase (A-specific) (EAR10M11x), EC 1.3.1.9
   10-methyl-trans-undec-2-enoyl-ACP + proton + Nicotinamide adenine dinucleotide - reduced -> 10-methyl-undecanoyl-ACP + Nicotinamide adenine dinucleotide  (cytosol)
   Genes: BE99_RS15755

52. 10-methyl-undecanoyl-ACPmalonyl-[acyl-carrier-protein] C-acyltransferase (decarboxylating) (3OAS10M11), EC 2.3.1.41
   10-methyl-undecanoyl-ACP + proton + Malonyl-[acyl-carrier protein] -> 12-methyl-3-oxo-tridecanoyl-ACP + acyl carrier protein + Carbon dioxide  (cytosol)
   Genes: (BE99_RS17195 or BE99_RS18580) and BE99_RS17215

53. 12-methyl-3-oxo-tridecanoyl-ACPNADP+ oxidoreductase (3OAR12M13), EC 1.1.1.100
   12-methyl-3-oxo-tridecanoyl-ACP + proton + Nicotinamide adenine dinucleotide phosphate - reduced <-> 12-methyl-3-hydroxy-tridecanoyl-ACP + Nicotinamide adenine dinucleotide phosphate  (cytosol)
   Genes: BE99_RS18600 or BE99_RS17205

54. 12-methyl-trans-tridec-2-enoyl-ACPNAD+ oxidoreductase (A-specific) (EAR12M13x), EC 1.3.1.9
   12-methyl-trans-tridec-2-enoyl-ACP + proton + Nicotinamide adenine dinucleotide - reduced -> 12-methyl-tridecanoyl-ACP + Nicotinamide adenine dinucleotide  (cytosol)
   Genes: BE99_RS15755

55. 12-methyl-tridecanoyl-ACPmalonyl-[acyl-carrier-protein] C-acyltransferase (decarboxylating) (3OAS12M13), EC 2.3.1.41
   12-methyl-tridecanoyl-ACP + proton + Malonyl-[acyl-carrier protein] -> 14-methyl-3-oxo-pentadecanoyl-ACP + acyl carrier protein + Carbon dioxide  (cytosol)
   Genes: (BE99_RS17195 or BE99_RS18580) and BE99_RS17215

56. 14-methyl-3-oxo-pentadecanoyl-ACPNADP+ oxidoreductase (3OAR14M15), EC 1.1.1.100
   14-methyl-3-oxo-pentadecanoyl-ACP + proton + Nicotinamide adenine dinucleotide phosphate - reduced <-> 14-methyl-3-hydroxy-pentadecanoyl-ACP + Nicotinamide adenine dinucleotide phosphate  (cytosol)
   Genes: BE99_RS18600 or BE99_RS17205

57. 14-methyl-trans-pentadec-2-enoyl-ACPNAD+ oxidoreductase (A-specific) (EAR14M15x), EC 1.3.1.9
   14-methyl-trans-pentadec-2-enoyl-ACP + proton + Nicotinamide adenine dinucleotide - reduced -> 14-methyl-pentadecanoyl-ACP + Nicotinamide adenine dinucleotide  (cytosol)
   Genes: BE99_RS15755

58. 4-methyl-trans-pent-2-enoyl-ACPNAD+ oxidoreductase (A-specific) (EAR4M5x), EC 1.3.1.9
   4-methyl-trans-pent-2-enoyl-ACP + proton + Nicotinamide adenine dinucleotide - reduced -> 4-methyl-pentanoyl-ACP + Nicotinamide adenine dinucleotide  (cytosol)
   Genes: BE99_RS15755

59. 4-methyl-pentanoyl-ACPmalonyl-[acyl-carrier-protein] C-acyltransferase (decarboxylating) (3OAS4M5), EC 2.3.1.41
   4-methyl-pentanoyl-ACP + proton + Malonyl-[acyl-carrier protein] -> 6-methyl-3-oxo-heptanoyl-ACP + acyl carrier protein + Carbon dioxide  (cytosol)
   Genes: BE99_RS17215 and (BE99_RS17195 or BE99_RS18580)

60. 6-methyl-3-oxo-heptanoyl-ACPNADP+ oxidoreductase (3OAR6M7), EC 1.1.1.100
   6-methyl-3-oxo-heptanoyl-ACP + proton + Nicotinamide adenine dinucleotide phosphate - reduced <-> 6-methyl-3-hydroxy-heptanoyl-ACP + Nicotinamide adenine dinucleotide phosphate  (cytosol)
   Genes: BE99_RS18600 or BE99_RS17205

61. 6-methyl-trans-hept-2-enoyl-ACPNAD+ oxidoreductase (A-specific) (EAR6M7x), EC 1.3.1.9
   6-methyl-trans-hept-2-enoyl-ACP + proton + Nicotinamide adenine dinucleotide - reduced -> 6-methyl-heptanoyl-ACP + Nicotinamide adenine dinucleotide  (cytosol)
   Genes: BE99_RS15755

62. 6-methyl-heptanoyl-ACPmalonyl-[acyl-carrier-protein] C-acyltransferase (decarboxylating) (3OAS6M7), EC 2.3.1.41
   6-methyl-heptanoyl-ACP + proton + Malonyl-[acyl-carrier protein] -> 8-methyl-3-oxo-nonanoyl-ACP + acyl carrier protein + Carbon dioxide  (cytosol)
   Genes: BE99_RS17215 and (BE99_RS18580 or BE99_RS17195)

63. 8-methyl-3-oxo-nonanoyl-ACPNADP+ oxidoreductase (3OAR8M9), EC 1.1.1.100
   8-methyl-3-oxo-nonanoyl-ACP + proton + Nicotinamide adenine dinucleotide phosphate - reduced <-> 8-methyl-3-hydroxy-nonanoyl-ACP + Nicotinamide adenine dinucleotide phosphate  (cytosol)
   Genes: BE99_RS17205 or BE99_RS18600

64. 8-methyl-trans-non-2-enoyl-ACPNAD+ oxidoreductase (A-specific) (EAR8M9x), EC 1.3.1.9
   8-methyl-trans-non-2-enoyl-ACP + proton + Nicotinamide adenine dinucleotide - reduced -> 8-methyl-nonanoyl-ACP + Nicotinamide adenine dinucleotide  (cytosol)
   Genes: BE99_RS15755

65. 8-methyl-nonanoyl-ACPmalonyl-[acyl-carrier-protein] C-acyltransferase (decarboxylating) (3OAS8M9), EC 2.3.1.41
   8-methyl-nonanoyl-ACP + proton + Malonyl-[acyl-carrier protein] -> 10-methyl-3-oxo-undecanoyl-ACP + acyl carrier protein + Carbon dioxide  (cytosol)
   Genes: BE99_RS17215 and (BE99_RS17195 or BE99_RS18580)

66. 10-methyl-3-oxo-undecanoyl-ACPNADP+ oxidoreductase (3OAR10M11), EC 1.1.1.100
   10-methyl-3-oxo-undecanoyl-ACP + proton + Nicotinamide adenine dinucleotide phosphate - reduced <-> 10-methyl-3-hydroxy-undecanoyl-ACP + Nicotinamide adenine dinucleotide phosphate  (cytosol)
   Genes: BE99_RS17205 or BE99_RS18600

67. 3-hydroxyacyl-CoA dehydratase (3-hydroxyisobutyryl-CoA) (ECOAH12), EC 4.2.1.17
   2-Methylprop-2-enoyl-CoA + Water -> (S)-3-Hydroxyisobutyryl-CoA  (cytosol)
   Genes: BE99_RS02255 or BE99_RS09655

68. 2-Methylprop-2-enoyl-CoA (2-Methylbut-2-enoyl-CoA) (ECOAH9), EC 4.2.1.17
   2-methylcrotonoyl-CoA(4-) + Water <-> (2S,3S)-3-hydroxy-2-methylbutanoyl-CoA(4-)  (cytosol)
   Genes: BE99_RS02255 or BE99_RS09655

69. 3-hydroxyacyl-CoA dehydrogenase (2-Methylacetoacetyl-CoA) (HACD9), EC 1.1.1.35
   (2S,3S)-3-hydroxy-2-methylbutanoyl-CoA(4-) + Nicotinamide adenine dinucleotide <-> 2-methylacetoacetyl-CoA(4-) + proton + Nicotinamide adenine dinucleotide - reduced  (cytosol)
   Genes: unknown gene and (BE99_RS02255 or BE99_RS09655)

70. Fatty-Acid- Coenzyme A Ligase (Tetradecanoate) (FACOAL140i), EC 6.2.1.3
   ATP + Coenzyme A + tetradecanoate (n-C14:0) -> AMP + Diphosphate + Tetradecanoyl-CoA (n-C14:0CoA)  (cytosol)
   Genes: BE99_RS13070

71. C160 Fatty Acid Activation (FACOAL160i), EC 6.2.1.3
   ATP + Coenzyme A + Hexadecanoate (n-C16:0) -> AMP + Palmitoyl-CoA (n-C16:0CoA) + Diphosphate  (cytosol)
   Genes: BE99_RS13070

72. Fatty-Acid- Coenzyme A Ligase (Hexadecenoate) (FACOAL161)
   ATP + Coenzyme A + Hexadecenoate (n-C16:1) <-> AMP + Hexadecenoyl-CoA (n-C16:1CoA) + Diphosphate  (cytosol)
   Genes: BE99_RS13070

73. C180 Fatty Acid Activation (FACOAL180i), EC 6.2.1.3
   ATP + Coenzyme A + octadecanoate (n-C18:0) -> AMP + Diphosphate + Stearoyl-CoA (n-C18:0CoA)  (cytosol)
   Genes: BE99_RS13070

74. C181 Fatty Acid Activation (FACOAL181i), EC 6.2.1.3
   ATP + Coenzyme A + octadecenoate (n-C18:1) -> AMP + Octadecenoyl-CoA (n-C18:1CoA) + Diphosphate  (cytosol)
   Genes: BE99_RS13070

75. fatty-acid--CoA ligase (ANTEISO15) (FACOALAI15), EC 6.2.1.3
   ATP + Coenzyme A + Fatty acid (Anteiso-C15:0) <-> fa4coa,Anteiso-C15:0 CoA Anteisopentadecanoyl-CoA + AMP + Diphosphate  (cytosol)
   Genes: BE99_RS13070

76. fatty-acid--CoA ligase (ANTEISO17) (FACOALAI17), EC 6.2.1.3
   ATP + Coenzyme A + Fatty acid (Anteiso-C17:0) <-> fa12coa,Anteiso-C17:0 CoA Anteisoheptadecanoyl-CoA + AMP + Diphosphate  (cytosol)
   Genes: BE99_RS13070

77. fatty-acid--CoA ligase (ISO14) (FACOALI14), EC 6.2.1.3
   ATP + Coenzyme A + Fatty acid (Iso-C14:0) <-> AMP + fa1coa,Iso-C14:0 CoA Isotetradecanoyl-CoA + Diphosphate  (cytosol)
   Genes: BE99_RS13070

78. fatty-acid--CoA ligase (ISO15) (FACOALI15), EC 6.2.1.3
   ATP + Coenzyme A + Fatty acid (Iso-C15:0) <-> AMP + fa3coa,Iso-C15:0 CoA Isopentadecanoyl-CoA + Diphosphate  (cytosol)
   Genes: BE99_RS13070

79. fatty-acid--CoA ligase (ISO16) (FACOALI16), EC 6.2.1.3
   ATP + Coenzyme A + Fatty acid (iso-C16:0) <-> AMP + fa6coa,Iso-C16:0 CoA Isohexadecanoyl-CoA + Diphosphate  (cytosol)
   Genes: BE99_RS13070

80. fatty-acid--CoA ligase (ISO17) (FACOALI17), EC 6.2.1.3
   ATP + Coenzyme A + Fatty acid (Iso-C17:0) <-> AMP + fa11coa, Iso-C17:0 CoA Isoheptadecanoyl-CoA + Diphosphate  (cytosol)
   Genes: BE99_RS13070

81. 3-hydroxyacyl-CoA dehydrogenase (acetoacetyl-CoA) (HACD1), EC 1.1.1.35
   Acetoacetyl-CoA + proton + Nicotinamide adenine dinucleotide - reduced <-> (S)-3-hydroxybutanoyl-CoA(4-) + Nicotinamide adenine dinucleotide  (cytosol)
   Genes: unknown gene and (BE99_RS02255 or BE99_RS09655)

82. 3-hydroxyacyl-CoA dehydratase (3-hydroxybutanoyl-CoA) (ECOAH1), EC 4.2.1.17
   (S)-3-hydroxybutanoyl-CoA(4-) <-> crotonoyl-CoA(4-) + Water  (cytosol)
   Genes: BE99_RS02255 or BE99_RS09655

83. 3-hydroxyacyl-CoA dehydrogenase (3-oxohexanoyl-CoA) (HACD2), EC 1.1.1.35
   3-Oxohexanoyl-CoA + proton + Nicotinamide adenine dinucleotide - reduced <-> (S)-3-Hydroxyhexanoyl-CoA + Nicotinamide adenine dinucleotide  (cytosol)
   Genes: unknown gene and (BE99_RS09655 or BE99_RS02255)

84. 3-hydroxyacyl-CoA dehydrogenase (3-oxooctanoyl-CoA) (HACD3), EC 1.1.1.35
   3-Oxooctanoyl-CoA + proton + Nicotinamide adenine dinucleotide - reduced <-> (S)-3-Hydroxyoctanoyl-CoA + Nicotinamide adenine dinucleotide  (cytosol)
   Genes: (BE99_RS02255 or BE99_RS09655) and unknown gene

85. 3-hydroxyacyl-CoA dehydratase (3-hydroxyoctanoyl-CoA) (ECOAH3), EC 4.2.1.17
   (S)-3-Hydroxyoctanoyl-CoA <-> Water + trans-Oct-2-enoyl-CoA  (cytosol)
   Genes: BE99_RS09655 or BE99_RS02255

86. 3-hydroxyacyl-CoA dehydrogenase (3-oxodecanoyl-CoA) (HACD4), EC 1.1.1.35
   3-Oxodecanoyl-CoA + proton + Nicotinamide adenine dinucleotide - reduced <-> (S)-3-Hydroxydecanoyl-CoA + Nicotinamide adenine dinucleotide  (cytosol)
   Genes: unknown gene and (BE99_RS09655 or BE99_RS02255)

87. 3-hydroxyacyl-CoA dehydratase (3-hydroxydecanoyl-CoA) (ECOAH4), EC 4.2.1.17
   (S)-3-Hydroxydecanoyl-CoA <-> trans-Dec-2-enoyl-CoA + Water  (cytosol)
   Genes: BE99_RS09655 or BE99_RS02255

88. 3-hydroxyacyl-CoA dehydrogenase (3-oxododecanoyl-CoA) (HACD5), EC 1.1.1.35
   3-Oxododecanoyl-CoA + proton + Nicotinamide adenine dinucleotide - reduced <-> (S)-3-Hydroxydodecanoyl-CoA + Nicotinamide adenine dinucleotide  (cytosol)
   Genes: unknown gene and (BE99_RS02255 or BE99_RS09655)

89. 3-hydroxyacyl-CoA dehydratase (3-hydroxydodecanoyl-CoA) (ECOAH5), EC 4.2.1.17
   (S)-3-Hydroxydodecanoyl-CoA <-> trans-Dodec-2-enoyl-CoA + Water  (cytosol)
   Genes: BE99_RS02255 or BE99_RS09655

90. 3-hydroxyacyl-CoA dehydrogenase (3-oxotetradecanoyl-CoA) (HACD6), EC 1.1.1.35
   3-Oxotetradecanoyl-CoA + proton + Nicotinamide adenine dinucleotide - reduced <-> (S)-3-Hydroxytetradecanoyl-CoA + Nicotinamide adenine dinucleotide  (cytosol)
   Genes: unknown gene and (BE99_RS09655 or BE99_RS02255)

91. 3-hydroxyacyl-CoA dehydratase (3-hydroxytetradecanoyl-CoA) (ECOAH6), EC 4.2.1.17
   (S)-3-Hydroxytetradecanoyl-CoA <-> Water + trans-Tetradec-2-enoyl-CoA  (cytosol)
   Genes: BE99_RS02255 or BE99_RS09655

92. 3-hydroxyacyl-CoA dehydrogenase (3-oxohexadecanoyl-CoA) (HACD7), EC 1.1.1.35
   3-oxopalmitoyl-CoA(4-) + proton + Nicotinamide adenine dinucleotide - reduced <-> (S)-3-Hydroxyhexadecanoyl-CoA + Nicotinamide adenine dinucleotide  (cytosol)
   Genes: (BE99_RS02255 or BE99_RS09655) and unknown gene

93. 3-hydroxyacyl-CoA dehydratase (3-hydroxyhexadecanoyl-CoA) (ECOAH7), EC 4.2.1.17
   (S)-3-Hydroxyhexadecanoyl-CoA <-> Water + trans-Hexadec-2-enoyl-CoA  (cytosol)
   Genes: BE99_RS09655 or BE99_RS02255

94. 3-hydroxyadipyl-CoA dehydrogenase (NADH) (HADPCOADH3), EC 1.1.1.35
   (3S)-3-Hydroxyadipyl-CoA + Nicotinamide adenine dinucleotide -> proton + Nicotinamide adenine dinucleotide - reduced + 3-Oxoadipyl-CoA  (cytosol)
   Genes: (BE99_RS09655 or BE99_RS02255) and unknown gene

95. beta-ketoacyl-ACP synthase (KAS14), EC 2.3.1.41
   Acetyl-ACP + proton + Malonyl-[acyl-carrier protein] -> acyl carrier protein + Acetoacetyl-ACP + Carbon dioxide  (cytosol)
   Genes: (BE99_RS17215 and (BE99_RS17195 or BE99_RS18580)) or BE99_RS09730

96. 3-oxoacyl-[acyl-carrier-protein] reductase (n-C4:0) (3OAR40), EC 1.1.1.100
   Acetoacetyl-ACP + proton + Nicotinamide adenine dinucleotide phosphate - reduced <-> (3R)-3-Hydroxyacyl-[acyl-carrier protein] + Nicotinamide adenine dinucleotide phosphate  (cytosol)
   Genes: BE99_RS18600 or BE99_RS17205

97. 3-hydroxyacyl-[acyl-carrier-protein] dehydratase (n-C4:0) (3HAD40), EC 4.2.1.59
   (3R)-3-Hydroxyacyl-[acyl-carrier protein] -> But-2-enoyl-[acyl-carrier protein] + Water  (cytosol)

98. enoyl-[acyl-carrier-protein] reductase (NADH) (n-C4:0) (EAR40x), EC 1.3.1.9
   But-2-enoyl-[acyl-carrier protein] + proton + Nicotinamide adenine dinucleotide - reduced -> Butyryl-ACP (n-C4:0ACP) + Nicotinamide adenine dinucleotide  (cytosol)
   Genes: BE99_RS15755

99. 3-oxoacyl-[acyl-carrier-protein] synthase (n-C6:0) (3OAS60), EC 2.3.1.41
   Butyryl-ACP (n-C4:0ACP) + proton + Malonyl-[acyl-carrier protein] -> 3-Oxohexanoyl-[acyl-carrier protein] + acyl carrier protein + Carbon dioxide  (cytosol)
   Genes: (BE99_RS17215 and (BE99_RS18580 or BE99_RS17195)) or BE99_RS09730

100. 3-oxoacyl-[acyl-carrier-protein] reductase (n-C6:0) (3OAR60), EC 1.1.1.100
   3-Oxohexanoyl-[acyl-carrier protein] + proton + Nicotinamide adenine dinucleotide phosphate - reduced <-> (R)-3-Hydroxyhexanoyl-[acyl-carrier protein] + Nicotinamide adenine dinucleotide phosphate  (cytosol)
   Genes: BE99_RS17205 or BE99_RS18600

101. 3-hydroxyacyl-[acyl-carrier-protein] dehydratase (n-C6:0) (3HAD60), EC 4.2.1.59
   (R)-3-Hydroxyhexanoyl-[acyl-carrier protein] -> Water + trans-Hex-2-enoyl-[acyl-carrier protein]  (cytosol)

102. enoyl-[acyl-carrier-protein] reductase (NADH) (n-C6:0) (EAR60x), EC 1.3.1.9
   proton + Nicotinamide adenine dinucleotide - reduced + trans-Hex-2-enoyl-[acyl-carrier protein] -> Hexanoyl-ACP (n-C6:0ACP) + Nicotinamide adenine dinucleotide  (cytosol)
   Genes: BE99_RS15755

103. 3-oxoacyl-[acyl-carrier-protein] synthase (n-C8:0) (3OAS80), EC 2.3.1.41
   proton + Hexanoyl-ACP (n-C6:0ACP) + Malonyl-[acyl-carrier protein] -> 3-Oxooctanoyl-[acyl-carrier protein] + acyl carrier protein + Carbon dioxide  (cytosol)
   Genes: (BE99_RS17215 and (BE99_RS18580 or BE99_RS17195)) or BE99_RS09730

104. 3-oxoacyl-[acyl-carrier-protein] reductase (n-C8:0) (3OAR80), EC 1.1.1.100
   3-Oxooctanoyl-[acyl-carrier protein] + proton + Nicotinamide adenine dinucleotide phosphate - reduced <-> (R)-3-Hydroxyoctanoyl-[acyl-carrier protein] + Nicotinamide adenine dinucleotide phosphate  (cytosol)
   Genes: BE99_RS18600 or BE99_RS17205

105. 3-hydroxyacyl-[acyl-carrier-protein] dehydratase (n-C8:0) (3HAD80), EC 4.2.1.59
   (R)-3-Hydroxyoctanoyl-[acyl-carrier protein] -> Water + trans-Oct-2-enoyl-[acyl-carrier protein]  (cytosol)

106. enoyl-[acyl-carrier-protein] reductase (NADH) (n-C8:0) (EAR80x), EC 1.3.1.9
   proton + Nicotinamide adenine dinucleotide - reduced + trans-Oct-2-enoyl-[acyl-carrier protein] -> Nicotinamide adenine dinucleotide + Octanoyl-ACP (n-C8:0ACP)  (cytosol)
   Genes: BE99_RS15755

107. 3-oxoacyl-[acyl-carrier-protein] synthase (n-C10:0) (3OAS100), EC 2.3.1.41
   proton + Malonyl-[acyl-carrier protein] + Octanoyl-ACP (n-C8:0ACP) -> 3-Oxodecanoyl-[acyl-carrier protein] + acyl carrier protein + Carbon dioxide  (cytosol)
   Genes: ((BE99_RS18580 or BE99_RS17195) and BE99_RS17215) or BE99_RS09730

108. 3-oxoacyl-[acyl-carrier-protein] reductase (n-C10:0) (3OAR100), EC 1.1.1.100
   3-Oxodecanoyl-[acyl-carrier protein] + proton + Nicotinamide adenine dinucleotide phosphate - reduced <-> (R)-3-Hydroxydecanoyl-[acyl-carrier protein] + Nicotinamide adenine dinucleotide phosphate  (cytosol)
   Genes: BE99_RS17205 or BE99_RS18600

109. 3-hydroxyacyl-[acyl-carrier-protein] dehydratase (n-C10:0) (3HAD100), EC 4.2.1.59
   (R)-3-Hydroxydecanoyl-[acyl-carrier protein] -> Water + trans-Dec-2-enoyl-[acyl-carrier protein]  (cytosol)

110. enoyl-[acyl-carrier-protein] reductase (NADH) (n-C10:0) (EAR100x), EC 1.3.1.9
   proton + Nicotinamide adenine dinucleotide - reduced + trans-Dec-2-enoyl-[acyl-carrier protein] -> Decanoyl-ACP (n-C10:0ACP) + Nicotinamide adenine dinucleotide  (cytosol)
   Genes: BE99_RS15755

111. 3-oxoacyl-[acyl-carrier-protein] synthase (n-C12:0) (3OAS120), EC 2.3.1.41
   Decanoyl-ACP (n-C10:0ACP) + proton + Malonyl-[acyl-carrier protein] -> 3-Oxododecanoyl-[acyl-carrier protein] + acyl carrier protein + Carbon dioxide  (cytosol)
   Genes: (BE99_RS17215 and (BE99_RS17195 or BE99_RS18580)) or BE99_RS09730

112. 3-oxoacyl-[acyl-carrier-protein] reductase (n-C12:0) (3OAR120), EC 1.1.1.100
   3-Oxododecanoyl-[acyl-carrier protein] + proton + Nicotinamide adenine dinucleotide phosphate - reduced <-> (R)-3-Hydroxydodecanoyl-[acyl-carrier protein] + Nicotinamide adenine dinucleotide phosphate  (cytosol)
   Genes: BE99_RS18600 or BE99_RS17205

113. 3-hydroxyacyl-[acyl-carrier-protein] dehydratase (n-C12:0) (3HAD120), EC 4.2.1.59
   (R)-3-Hydroxydodecanoyl-[acyl-carrier protein] -> Water + trans-Dodec-2-enoyl-[acyl-carrier protein]  (cytosol)

114. enoyl-[acyl-carrier-protein] reductase (NADH) (n-C12:0) (EAR120x), EC 1.3.1.9
   proton + Nicotinamide adenine dinucleotide - reduced + trans-Dodec-2-enoyl-[acyl-carrier protein] -> Dodecanoyl-ACP (n-C12:0ACP) + Nicotinamide adenine dinucleotide  (cytosol)
   Genes: BE99_RS15755

115. 3-oxoacyl-[acyl-carrier-protein] synthase (n-C14:0) (3OAS140), EC 2.3.1.41
   Dodecanoyl-ACP (n-C12:0ACP) + proton + Malonyl-[acyl-carrier protein] -> 3-Oxotetradecanoyl-[acyl-carrier protein] + acyl carrier protein + Carbon dioxide  (cytosol)
   Genes: ((BE99_RS17195 or BE99_RS18580) and BE99_RS17215) or BE99_RS09730

116. 3-oxoacyl-[acyl-carrier-protein] reductase (n-C14:0) (3OAR140), EC 1.1.1.100
   3-Oxotetradecanoyl-[acyl-carrier protein] + proton + Nicotinamide adenine dinucleotide phosphate - reduced <-> (R)-3-Hydroxytetradecanoyl-[acyl-carrier protein] + Nicotinamide adenine dinucleotide phosphate  (cytosol)
   Genes: BE99_RS18600 or BE99_RS17205

117. 3-hydroxyacyl-[acyl-carrier-protein] dehydratase (n-C14:0) (3HAD140), EC 4.2.1.59
   (R)-3-Hydroxytetradecanoyl-[acyl-carrier protein] -> Water + trans-Tetradec-2-enoyl-[acyl-carrier protein]  (cytosol)

118. enoyl-[acyl-carrier-protein] reductase (NADH) (n-C14:0) (EAR140x), EC 1.3.1.9
   proton + Nicotinamide adenine dinucleotide - reduced + trans-Tetradec-2-enoyl-[acyl-carrier protein] -> Myristoyl-ACP (n-C14:0ACP) + Nicotinamide adenine dinucleotide  (cytosol)
   Genes: BE99_RS15755

119. 3-oxoacyl-[acyl-carrier-protein] synthase (n-C16:0) (3OAS160), EC 2.3.1.41
   proton + Malonyl-[acyl-carrier protein] + Myristoyl-ACP (n-C14:0ACP) -> 3-Oxohexadecanoyl-[acyl-carrier protein] + acyl carrier protein + Carbon dioxide  (cytosol)
   Genes: ((BE99_RS18580 or BE99_RS17195) and BE99_RS17215) or BE99_RS09730

120. 3-oxoacyl-[acyl-carrier-protein] reductase (n-C16:0) (3OAR160), EC 1.1.1.100
   3-Oxohexadecanoyl-[acyl-carrier protein] + proton + Nicotinamide adenine dinucleotide phosphate - reduced <-> R-3-hydroxypalmitoyl-[acyl-carrier protein] + Nicotinamide adenine dinucleotide phosphate  (cytosol)
   Genes: BE99_RS17205 or BE99_RS18600

121. 3-hydroxyacyl-[acyl-carrier-protein] dehydratase (n-C16:0) (3HAD160), EC 4.2.1.59
   R-3-hydroxypalmitoyl-[acyl-carrier protein] -> Water + trans-Hexadec-2-enoyl-[acyl-carrier protein]  (cytosol)

122. enoyl-[acyl-carrier-protein] reductase (NADH) (n-C16:0) (EAR160x), EC 1.3.1.9
   proton + Nicotinamide adenine dinucleotide - reduced + trans-Hexadec-2-enoyl-[acyl-carrier protein] -> Nicotinamide adenine dinucleotide + Palmitoyl-ACP (n-C16:0ACP)  (cytosol)
   Genes: BE99_RS15755

123. 3-oxoacyl-[acyl-carrier-protein] synthase (n-C18:0) (3OAS180), EC 2.3.1.41
   proton + Malonyl-[acyl-carrier protein] + Palmitoyl-ACP (n-C16:0ACP) -> 3-Oxooctadecanoyl-[acyl-carrier protein] + acyl carrier protein + Carbon dioxide  (cytosol)
   Genes: (BE99_RS18580 or BE99_RS17195) and BE99_RS17215

124. 3-oxoacyl-[acyl-carrier-protein] reductase (n-C18:0) (3OAR180), EC 1.1.1.100
   3-Oxooctadecanoyl-[acyl-carrier protein] + proton + Nicotinamide adenine dinucleotide phosphate - reduced <-> (R)-3-Hydroxyoctadecanoyl-[acyl-carrier protein] + Nicotinamide adenine dinucleotide phosphate  (cytosol)
   Genes: BE99_RS18600 or BE99_RS17205

125. 3-hydroxyacyl-[acyl-carrier-protein] dehydratase (n-C18:0) (3HAD180), EC 4.2.1.59
   (R)-3-Hydroxyoctadecanoyl-[acyl-carrier protein] -> Water + trans-octadec-2-enoyl-[acyl-carrier protein]  (cytosol)

126. enoyl-[acyl-carrier-protein] reductase (NADH) (n-C18:0) (EAR180x), EC 1.3.1.9
   proton + Nicotinamide adenine dinucleotide - reduced + trans-octadec-2-enoyl-[acyl-carrier protein] -> Nicotinamide adenine dinucleotide + Octadecanoyl-ACP (n-C18:0ACP)  (cytosol)
   Genes: BE99_RS15755